One subsystem of AGORA2 Staphylococcus aureus M1068, a genome-scale metabolic model of Staphylococcus aureus M1068, version 2.01: 4 reactions and 4 genes.

reaction | equation | compartment | EC | gene rule | PMID
Adenine Phosphoribosyltransferase | Adenine + 5-Phospho-alpha-D-ribose 1-diphosphate → AMP + Diphosphate | cytosol | 2.4.2.7, 2.4.2.8 | WW1_RS11590 | -
Guanine Phosphoribosyltransferase | Guanine + 5-Phospho-alpha-D-ribose 1-diphosphate → GMP + Diphosphate | cytosol | 2.4.2.22, 2.4.2.7, 2.4.2.8 | WW1_RS06190 | -
Hypoxanthine Phosphoribosyltransferase (Hypoxanthine) | Hypoxanthine + 5-Phospho-alpha-D-ribose 1-diphosphate → IMP + Diphosphate | cytosol | 2.4.2.8 | WW1_RS06190 | -
uracil phosphoribosyltransferase | 5-Phospho-alpha-D-ribose 1-diphosphate + uracil → Diphosphate + UMP | cytosol | 2.4.2.9 | (WW1_RS09435 or WW1_RS14315) and WW1_RS09435 | -

Subsystem: Nucleotide salvage pathway